Aminobenzoate degradation in Aeromonas veronii (metagenomic species pangenome msp_0368c)
Subsystem of Gut microbiome atlas model msp_0368c, a genome-scale metabolic model of Aeromonas veronii (metagenomic species pangenome msp_0368c). It holds 7 reactions.
The model file names no subsystems; reactions are grouped by the subsystem or pathway that their identifiers have in BiGG, VMH, KEGG or MetaCyc, so a group may be only a fragment of its pathway.

1. Anthranilate,NADH:oxygen oxidoreductase (1,2-hydroxylating, (rxn00594), EC 1.14.12.1
   NADH + O2 + 3 H+ + Anthranilate → NAD + CO2 + NH3 + Catechol  (cytosol)

2. Anthranilate,NADPH:oxygen oxidoreductase (1,2-hydroxylating, (rxn00595), EC 1.14.12.1
   NADPH + O2 + 3 H+ + Anthranilate → NADP + CO2 + NH3 + Catechol  (cytosol)

3. 4-Hydroxybenzoate carboxy-lyase (rxn00921), EC 4.1.1.61
   H+ + 4-Hydroxybenzoate → CO2 + Phenol  (cytosol)

4. NADPH:p-benzoquinone oxidoreductase (rxn03558), EC 1.6.5.6, 1.6.5.2
   NADPH + H+ + Chinone → NADP + Quinol  (cytosol)

5. vanillate:oxygen oxidoreductase (demethylating) (rxn03586), EC 1.14.13.82
   NADH + O2 + H+ + Vanillate → H2O + NAD + Formaldehyde + Protocatechuate  (cytosol)

6. Acylamide aminohydrolase (rxn03869), EC 3.5.1.4
   H2O + Benzamide → NH3 + Benzoate  (cytosol)

7. Nitrile aminohydrolase (rxn03870), EC 3.5.5.1
   2 H2O + Cyanobenzene ⇌ NH3 + Benzoate  (cytosol)